Nucleotide interconversion in Enterococcus sp GMD5E
Subsystem of AGORA2 Enterococcus sp GMD5E, a genome-scale metabolic model of Enterococcus sp GMD5E, version 2.01. It holds 46 reactions and 24 genes.

- 2,3-cyclic UMP(1-) + H2O → 3-UMP(2-) + H+ in the cytosol. 2,3-Cyclic UMP 3-nucleotidohydrolase (EC 3.1.4.16), encoded by GMD5E_RS22115.
- 2,3-Cyclic CMP + H2O → 3-cmp + H+ in the cytosol. 2,3-Cyclic CMP 3-nucleotidohydrolase (EC 3.1.4.16), encoded by GMD5E_RS22115.
- 2,3-Cyclic AMP + H2O → 3-AMP(2-) + H+ in the cytosol. 2,3-Cyclic AMP 3-nucleotidohydrolase (EC 3.1.4.16), encoded by GMD5E_RS22115.
- 2,3-Cyclic GMP + H2O → 3-GMP + H+ in the cytosol. 2,3-Cyclic GMP 3-nucleotidohydrolase (EC 3.1.4.16), encoded by GMD5E_RS22115.
- AMP + ATP ⇌ 2 ADP in the cytosol. Adenylate Kinase (EC 2.7.4.3), encoded by GMD5E_RS13125.
- ATP → 3,5-cyclic AMP(1-) + Diphosphate in the cytosol. Adenylate Cyclase (EC 4.6.1.1), encoded by GMD5E_RS16005 or GMD5E_RS16005.
- H2O + adenosine 3,5-bismonophosphate(4-) → AMP + phosphate in the cytosol. 3, 5-Bisphosphate Nucleotidase (EC 3.1.3.7, 3.1.3.97), no gene assigned.
- ATP + Cytidine → ADP + CMP + H+ in the cytosol. ATPcytidine 5-Phosphotransferase (EC 2.7.1.213, 2.7.1.48), encoded by GMD5E_RS23070.
- Cytidine + GTP → CMP + GDP + H+ in the cytosol. cytidine kinase (GTP) (EC 2.7.1.213, 2.7.1.48), encoded by GMD5E_RS23070.
- Cytidine + ITP(3-) → CMP + H+ + IDP(3-) in the cytosol. ITPcytidine 5-phosphotransferase (EC 2.7.4.14), encoded by GMD5E_RS21815.
- ATP + CMP ⇌ ADP + CDP in the cytosol. Cytidylate Kinase (CMP) (EC 2.7.4.14, 2.7.4.25), encoded by GMD5E_RS21815.
- ATP + CDP ⇌ ADP + CTP in the cytosol. Nucleoside-Diphosphate Kinase (ATP:CDP) (EC 2.7.4.6), no gene assigned.
- CTP + Reduced thioredoxin → dCTP + H2O + Oxidized thioredoxin in the cytosol. ribonucleoside-triphosphate reductase (CTP) (EC 1.17.4.2), encoded by GMD5E_RS17705.
- CDP + Reduced thioredoxin → dCDP + H2O + Oxidized thioredoxin in the cytosol. Ribonucleoside-Diphosphate Reductase (CDP) (EC 1.17.4.1), encoded by unknown gene and GMD5E_RS15825 and GMD5E_RS15830.
- ATP + dCMP ⇌ ADP + dCDP in the cytosol. Cytidylate Kinase (dCMP) (EC 2.7.4.13, 2.7.4.14, 2.7.4.25), encoded by GMD5E_RS21815.
- ATP + 2-deoxyadenosine → ADP + dAMP(2-) + H+ in the cytosol. Deoxyadenosine Kinase (EC 2.7.1.145, 2.7.1.74, 2.7.1.76), encoded by (GMD5E_RS12625 or GMD5E_RS23330) and (GMD5E_RS12625 or GMD5E_RS23330).
- ATP + dAMP(2-) ⇌ ADP + dADP in the cytosol. ATP:AMP Phosphotransferase Ec:2.7.4.11, encoded by GMD5E_RS13125.
- dATP + GMP ⇌ dADP + GDP in the cytosol. guanylate kinase (GMPdATP) (EC 2.7.4.8), encoded by GMD5E_RS21935 or GMD5E_RS21045.
- ATP + Deoxyuridine → ADP + dUMP + H+ in the cytosol. Deoxyuridine Kinase (ATP:Deoxyuridine) (EC 2.7.1.145, 2.7.1.21), encoded by GMD5E_RS19990.
- dUMP + 5,10-Methylenetetrahydrofolate → 7,8-Dihydrofolate + dTMP in the cytosol. Thymidylate Synthase (EC 2.1.1.45), encoded by GMD5E_RS12425.
- ATP + dTMP → ADP + dTDP in the cytosol. DTMP Kinase (EC 2.7.4.12, 2.7.4.13, 2.7.4.9), encoded by GMD5E_RS17665.
- ATP + dTDP ⇌ ADP + dTTP in the cytosol. Nucleoside-Diphosphate Kinase (ATP:dTDP) (EC 2.7.4.6), no gene assigned.
- Deoxyuridine + phosphate ⇌ 2-Deoxy-D-ribose 1-phosphate + uracil in the cytosol. Deoxyuridine Phosphorylase (EC 2.4.2.1, 2.4.2.2, 2.4.2.3, 2.4.2.4), encoded by (GMD5E_RS12975 or GMD5E_RS12970) or GMD5E_RS12930.
- ATP + L-glutamine + H2O + Xanthosine 5-phosphate → AMP + L-glutamate + GMP + 2 H+ + Diphosphate in the cytosol. GMP Synthase (EC 6.3.5.2), encoded by GMD5E_RS12910.
- ATP + GMP ⇌ ADP + GDP in the cytosol. Guanylate Kinase (GMP:ATP) (EC 2.7.4.8), encoded by GMD5E_RS21045 or GMD5E_RS21935.
- GMP + 2 H+ + NADPH → IMP + NADP+ + Ammonium in the cytosol. GMP Reductase (EC 1.7.1.7), encoded by GMD5E_RS14815.
- L-aspartate + GTP + IMP → N6-(1,2-Dicarboxyethyl)-AMP + GDP + 2 H+ + phosphate in the cytosol. Adenylosuccinate Synthase (EC 6.3.4.4), encoded by GMD5E_RS22670.
- ATP + GDP ⇌ ADP + GTP in the cytosol. Nucleoside-Diphosphate Kinase (ATP:GDP) (EC 2.7.4.6), no gene assigned.
- ATP + UDP ⇌ ADP + UTP in the cytosol. Nucleoside-Diphosphate Kinase (ATP:UDP) (EC 2.7.4.6), no gene assigned.
- ATP + Ammonium + UTP → ADP + CTP + 2 H+ + phosphate in the cytosol. CTP Synthase (NH3) (EC 6.3.4.2), encoded by GMD5E_RS17570.
- Cytidine + UTP → CMP + H+ + UDP in the cytosol. UTPcytidine 5-phosphotransferase (EC 2.7.1.48), encoded by GMD5E_RS23070.
- Reduced thioredoxin + UTP → dUTP + H2O + Oxidized thioredoxin in the cytosol. ribonucleoside-triphosphate reductase (UTP) (EC 1.17.4.2), encoded by GMD5E_RS17705.
- Adenosine + phosphate ⇌ Adenine + alpha-D-Ribose 1-phosphate in the cytosol. Purine-Nucleoside Phosphorylase (Adenosine) (EC 2.4.2.1), encoded by GMD5E_RS12970 or GMD5E_RS12975.
- Adenine + H2O + H+ → Hypoxanthine + Ammonium in the cytosol. adenine deaminase (EC 3.5.4.2), encoded by GMD5E_RS16195.
- phosphate + xanthosine ⇌ alpha-D-Ribose 1-phosphate + Xanthine in the cytosol. Purine-Nucleoside Phosphorylase (Xanthosine) (EC 2.4.2.-, 2.4.2.1), encoded by GMD5E_RS12970 or GMD5E_RS12975.
- ADP + Reduced thioredoxin → dADP + H2O + Oxidized thioredoxin in the cytosol. Ribonucleoside-Diphosphate Reductase (ADP) (EC 1.17.4.1), encoded by GMD5E_RS15830 and unknown gene and GMD5E_RS15825.
- GDP + Reduced thioredoxin → dGDP + H2O + Oxidized thioredoxin in the cytosol. Ribonucleoside-Diphosphate Reductase (GDP) (EC 1.17.4.1), encoded by GMD5E_RS15825 and unknown gene and GMD5E_RS15830.
- ATP + dGMP ⇌ ADP + dGDP in the cytosol. Deoxyguanylate Kinase (dGMP:ATP) (EC 2.7.4.12, 2.7.4.13, 2.7.4.8), encoded by GMD5E_RS21935 or GMD5E_RS21045.
- Reduced thioredoxin + UDP → dUDP + H2O + Oxidized thioredoxin in the cytosol. Ribonucleoside-Diphosphate Reductase (UDP) (EC 1.17.4.1), encoded by GMD5E_RS15830 and unknown gene and GMD5E_RS15825.
- ATP + Reduced thioredoxin → dATP + H2O + Oxidized thioredoxin in the cytosol. ribonucleoside-triphosphate reductase (ATP) (EC 1.17.4.2), encoded by GMD5E_RS17705.
- GTP + Reduced thioredoxin → dGTP + H2O + Oxidized thioredoxin in the cytosol. ribonucleoside-triphosphate reductase (GTP) (EC 1.17.4.2), encoded by GMD5E_RS17705.
- dGTP + H2O → Deoxyguanosine + triphosphate(5-) in the cytosol. Nucleoside triphosphate tripolyhydrolase (EC 3.1.5.1), encoded by GMD5E_RS16515.
- ATP + Deoxyguanosine → ADP + dGMP + H+ in the cytosol. ATP:Deoxyguanosine 5-Phosphotransferase (EC 2.7.1.113), encoded by (GMD5E_RS12625 or GMD5E_RS23330) and (GMD5E_RS23330 or GMD5E_RS12625).
- AMP + triphosphate(5-) ⇌ ADP + Diphosphate in the cytosol. adenylate kinase (Inorganic triphosphate) (EC 2.7.4.3), encoded by GMD5E_RS13125.
- ATP + Thymidine → ADP + dTMP + H+ in the cytosol. Thymidine Kinase (ATP:Thymidine) (EC 2.7.1.145, 2.7.1.21), encoded by GMD5E_RS19990.
- ATP + UMP ⇌ ADP + UDP in the cytosol. UMP Kinase (EC 2.7.4.14, 2.7.4.22, 2.7.4.4), no gene assigned.

Genes: GMD5E_RS22115, GMD5E_RS16195, GMD5E_RS13125, GMD5E_RS16005, GMD5E_RS22670, GMD5E_RS17570, GMD5E_RS23070, GMD5E_RS21815, GMD5E_RS12625, GMD5E_RS23330, GMD5E_RS21935, GMD5E_RS21045, GMD5E_RS17665, GMD5E_RS19990, GMD5E_RS12975, GMD5E_RS12970, GMD5E_RS12930, GMD5E_RS14815, GMD5E_RS12910, GMD5E_RS16515, GMD5E_RS15830, GMD5E_RS15825, GMD5E_RS17705, GMD5E_RS12425